658086.0 (lanl/friendlyNets): Ubiquinone and other terpenoid-quinone biosynthesis
Organism: Lachnospiraceae bacterium 3_1_57FAA_CT1
11 reactions and 7 genes.
The model file names no subsystems; reactions are grouped by the subsystem or pathway that their identifiers have in BiGG, VMH, KEGG or MetaCyc, so a group may be only a fragment of its pathway.

- 2-Oxoglutarate + L-Tyrosine <-> L-Glutamate + p-hydroxyphenylpyruvate in the cytosol. L-Tyrosine:2-oxoglutarate aminotransferase (EC 2.6.1.1, 2.6.1.5, 2.6.1.57), encoded by EGN42017.1 or EGN32909.1 or EGN41726.1 or EGN35826.1 or EPC05323.1 or EGN44841.1 or EGN42017.1 or EGN35034.1 or EGN42017.1.
- Chorismate -> 4-Hydroxybenzoate + Pyruvate in the cytosol. chorismate pyruvate-lyase (4-hydroxybenzoate-forming) (EC 4.1.3.40), no gene assigned.
- 4-Hydroxybenzoate + Farnesylfarnesylgeraniol -> 3-Octaprenyl-4-hydroxybenzoate + PPi + H+ in the cytosol. all-trans-octaprenyl-diphosphate:4-hydroxybenzoate 3-octaprenyltransferase (EC 2.5.1.-, 2.5.1.39), no gene assigned.
- Chorismate -> Isochorismate in the cytosol. Chorismate hydroxymutase (EC 5.4.4.2, 5.4.99.6), no gene assigned.
- 2-Oxoglutarate + H+ + Isochorismate -> CO2 + 2-Succinyl-5-enolpyruvyl-6-hydroxy-3-cyclohexene-1-carboxylate in the cytosol. 2-succinyl-5-enolpyruvyl-6-hydroxy-3-cyclohexene-1-carboxylate synthase (EC 2.2.1.9), no gene assigned.
- 2-Succinyl-5-enolpyruvyl-6-hydroxy-3-cyclohexene-1-carboxylate -> SHCHC + Pyruvate in the cytosol. 2-succinyl-6-hydroxy-2,4-cyclohexadiene-1-carboxylate synthase (EC 4.2.99.20), no gene assigned.
- SHCHC -> H2O + Succinylbenzoate in the cytosol. (1R,6R)-6-hydroxy-2-succinylcyclohexa-2,4-diene-1-carboxylate hydrolyase (2-succinylbenzoate-forming) (EC 4.2.1.113), no gene assigned.
- Succinylbenzoate + ATP + CoA -> PPi + AMP + H+ + Succinylbenzoyl-CoA in the cytosol. O-Succinylbenzoate:CoA ligase (AMP-forming) (EC 6.2.1.26), no gene assigned.
- 2-Octaprenyl-6-methoxyphenol + NADPH + O2 -> H2O + NADP + H+ + 2-Octaprenyl-6-methoxy-1,4-benzoquinone in the cytosol. rxn03396 (EC 1.14.13.-), no gene assigned.
- 2-Octaprenyl-6-methoxy-1,4-benzoquinone + S-Adenosyl-L-methionine -> 2-Octaprenyl-3-methyl-6-methoxy-1,4-benzoquinone + S-Adenosyl-homocysteine + H+ in the cytosol. rxn03397_c0 (EC 2.1.1.201), no gene assigned.
- NADPH + O2 + H+ + 2-Octaprenyl-3-methyl-6-methoxy-1,4-benzoquinone -> 2-Octaprenyl-3-methyl-5-hydroxy-6-methoxy-1,4-benzoquinone + H2O + NADP in the cytosol. 2-Octaprenyl-3-methyl-6-methoxy-1,4-benzoquinone ,NADPH2:oxygen oxidoreductase (EC 1.14.13.-), no gene assigned.

Genes: EGN42017.1, EGN32909.1, EGN41726.1, EGN35826.1, EPC05323.1, EGN44841.1, EGN35034.1